Reactions with no subsystem in Roseicyclus elongatus (part 1 of 2)
Subsystem of Roseibacterium-elongatum (paromita98/RECONSTRUCTION-OF-GENOME-SCALE-METABOLIC-MODEL), a genome-scale metabolic model of Roseicyclus elongatus. It holds 263 reactions and 92 genes.

1. ATP phosphohydrolase (polar-amino-acid-importing) (rxn05146_c0), EC 3.6.3.21
   H2O [cytosol] + ATP [cytosol] + L-Glutamate [extracellular space] => Phosphate [cytosol] + H+ [cytosol] + ADP [cytosol] + L-Glutamate [cytosol]
   Genes: NZ_CP004372_1_1552462_1553394 or NZ_CP004372_1_1554801_1556090 or NZ_CP004372_1_1556177_1556899

2. Bacterial Gram-negative biomass reaction (bio1)
   34.9229 H2O + 0.00394668 TPP + 0.00394668 Riboflavin + 0.00729445 Fe2+ + 0.00729445 fe3 + 40.1655 ATP + 0.00394668 NAD + 0.249808 L-Glutamate + 0.249808 L-Glutamine + 0.00394668 GSH + 0.00394668 NADP + 0.00394668 CoA + 0.136423 UTP + 0.00394668 FAD + 0.00394668 Pyridoxal phosphate + 0.145888 L-Methionine + 0.00394668 S-Adenosyl-L-methionine + 0.204842 L-Serine + 0.487625 L-Alanine + 0.203372 GTP + 0.228824 L-Aspartate + 0.581552 Glycine + 0.325749 L-Lysine + 0.228824 L-Asparagine + 0.00729445 Sulfate + 0.280784 L-Arginine + 0.126318 CTP + 0.0539585 L-Tryptophan + 0.175865 L-Phenylalanine + 0.130899 L-Tyrosine + 0.240815 L-Threonine + 0.0869331 L-Cysteine + 0.00394668 Tetrahydrofolate + 0.00394668 10-Formyltetrahydrofolate + 0.427671 L-Leucine + 0.0246833 dATP + 0.00394668 Putrescine + 0.0899308 L-Histidine + 0.401691 L-Valine + 0.209839 L-Proline + 0.0254861 dGTP + 0.00394668 Spermidine + 0.0246833 TTP + 0.275788 L-Isoleucine + 0.0254861 dCTP + 0.00394668 Siroheme + 0.00729445 Mg + 0.00394668 Calomide + 0.00729445 Co2+ + 0.00729445 Cl- + 0.013799 Bactoprenyl diphosphate + 0.00394668 Heme + 0.00729445 Mn2+ + 0.00729445 Zn2+ + 0.00394668 ACP + 0.00729445 Ca2+ + 0.00729445 Cu2+ + 0.00729445 K+ + 0.0104044 Phosphatidylglycerol dioctadecanoyl + 0.0104044 Diisoheptadecanoylphosphatidylglycerol + 0.0104044 Dianteisoheptadecanoylphosphatidylglycerol + 0.00394668 5-Methyltetrahydrofolate + 0.0104044 Stearoylcardiolipin (B. subtilis) + 0.0104044 Isoheptadecanoylcardiolipin (B. subtilis) + 0.0104044 Anteisoheptadecanoylcardiolipin (B. subtilis) + 0.0104044 phosphatidylethanolamine dioctadecanoyl + 0.0104044 Dianteisoheptadecanoylphosphatidylethanolamine + 0.0104044 Diisoheptadecanoylphosphatidylethanolamine + 0.013799 core oligosaccharide lipid A + 0.013799 Peptidoglycan polymer (n subunits) => 0.731928 PPi + 39.9927 Phosphate + 40 H+ + 40 ADP + 0.00394668 Dimethylbenzimidazole + 0.00394668 apo-ACP + 0.00394668 Cobinamide + 0.013799 Peptidoglycan polymer (n-1 subunits) + Biomass  (cytosol)

3. ATP:cobinamide Cobeta-adenosyltransferase (rxn05029_c0), EC 2.5.1.17
   ATP + Cobinamide <=> Triphosphate + Adenosyl cobinamide  (cytosol)

4. Adenosyl cobinamide kinase (rxn03536_c0), EC 2.7.1.156
   ATP + Adenosyl cobinamide => H+ + ADP + Adenosyl cobinamide phosphate  (cytosol)

5. Adenosyl cobinamide phosphate guanyltransferase (rxn03537_c0), EC 2.7.7.62
   GTP + Adenosyl cobinamide phosphate <=> PPi + Adenosylcobinamide-GDP  (cytosol)

6. Peptidoglycan subunit synthesis (rxn10199_c0)
   Undecaprenyl-diphospho-N-acetylmuramoyl--N-acetylglucosamine-L-ala-D-glu-meso-2-6-diaminopimeloyl-D-ala-D-ala + Peptidoglycan polymer (n-1 subunits) <=> Bactoprenyl diphosphate + Peptidoglycan polymer (n subunits)  (cytosol)

7. GLUt2 (rxn05297_c0)
   L-Glutamate [extracellular space] + H+ [extracellular space] <=> H+ [cytosol] + L-Glutamate [cytosol]

8. D-Glucose-ABC transport (rxn05147_c0), EC 7.5.2.-
   H2O [cytosol] + ATP [cytosol] + D-Glucose [extracellular space] => Phosphate [cytosol] + H+ [cytosol] + D-Glucose [cytosol] + ADP [cytosol]
   Genes: NZ_CP004372_1_3114388_3113309 or NZ_CP004372_1_3344789_3346021 or NZ_CP004372_1_3347840_3348871 or NZ_CP004372_1_3548933_3550411 or NZ_CP004372_1_709450_708461 or NZ_CP004372_1_712528_711299

9. ATP phosphohydrolase (polar-amino-acid-importing) (rxn05152_c0), EC 3.6.3.21
   H2O [cytosol] + ATP [cytosol] + L-Aspartate [extracellular space] => Phosphate [cytosol] + H+ [cytosol] + ADP [cytosol] + L-Aspartate [cytosol]
   Genes: NZ_CP004372_1_1552462_1553394 or NZ_CP004372_1_1554801_1556090 or NZ_CP004372_1_1556177_1556899

10. Aspartate-H+ symport (rxn05217_c0)
   L-Aspartate [extracellular space] + H+ [extracellular space] <=> H+ [cytosol] + L-Aspartate [cytosol]
   Genes: NZ_CP004372_1_2665376_2663907

11. IMP:L-aspartate ligase (GDP-forming) (rxn00838_c0), EC 6.3.4.4
   IMP + GTP + L-Aspartate => Phosphate + 2 H+ + GDP + Adenylosuccinate  (cytosol)

12. sulfate-transporting ATPase (rxn05153_c0), EC 3.6.3.25
   H2O [cytosol] + ATP [cytosol] + Sulfate [extracellular space] => Phosphate [cytosol] + H+ [cytosol] + ADP [cytosol] + Sulfate [cytosol]
   Genes: NZ_CP004372_1_3461674_3460730

13. sulfate transport in via proton symport (rxn05651_c0), EC 2.A.53.-.-
   Sulfate [extracellular space] + 2 H+ [extracellular space] <=> 2 H+ [cytosol] + Sulfate [cytosol]
   Genes: NZ_CP004372_1_2248589_2245581 or NZ_CP004372_1_2273428_2276451 or NZ_CP004372_1_2665376_2663907 or NZ_CP004372_1_284978_283236

14. sulfate transport via sodium symport (rxn12811_c0)
   Sulfate [extracellular space] + 2 Na+ [extracellular space] <=> Sulfate [cytosol] + 2 Na+ [cytosol]
   Genes: NZ_CP004372_1_2248589_2245581 or NZ_CP004372_1_2273428_2276451 or NZ_CP004372_1_2665376_2663907 or NZ_CP004372_1_284978_283236

15. ATP phosphohydrolase (polar-amino-acid-importing) (rxn05155_c0), EC 3.6.3.21, 7.4.2.1
   H2O [cytosol] + ATP [cytosol] + L-Glutamine [extracellular space] => Phosphate [cytosol] + H+ [cytosol] + ADP [cytosol] + L-Glutamine [cytosol]
   Genes: NZ_CP004372_1_1552462_1553394 or NZ_CP004372_1_1554801_1556090 or NZ_CP004372_1_1556153_1556890

16. L-glutamine reversible transport via proton symport (rxn09678_c0)
   L-Glutamine [extracellular space] + H+ [extracellular space] <=> H+ [cytosol] + L-Glutamine [cytosol]

17. choline transport via ABC system (rxn05159_c0)
   H2O [cytosol] + ATP [cytosol] + Choline [extracellular space] => Phosphate [cytosol] + H+ [cytosol] + Choline [cytosol] + ADP [cytosol]
   Genes: NZ_CP004372_1_2199331_2200194 or NZ_CP004372_1_712528_711299

18. nonpolar-amino-acid-transporting ATPase (rxn05161_c0), EC 3.6.3.22
   H2O [cytosol] + ATP [cytosol] + L-Leucine [extracellular space] => Phosphate [cytosol] + H+ [cytosol] + ADP [cytosol] + L-Leucine [cytosol]
   Genes: NZ_CP004372_1_2294329_2295072 or NZ_CP004372_1_2295056_2295790 or NZ_CP004372_1_2852377_2853123 or NZ_CP004372_1_747642_746896

19. D-galactose transport via ABC system (rxn05162_c0)
   H2O [cytosol] + ATP [cytosol] + Galactose [extracellular space] => Phosphate [cytosol] + H+ [cytosol] + ADP [cytosol] + Galactose [cytosol]
   Genes: NZ_CP004372_1_3548933_3550411 or NZ_CP004372_1_709450_708461

20. D-galactose transport in via proton symport (rxn05566_c0)
   Galactose [extracellular space] + H+ [extracellular space] <=> H+ [cytosol] + Galactose [cytosol]
   Genes: NZ_CP004372_1_2691103_2689592

21. putrescine transport via ABC system (rxn05163_c0), EC 3.6.3.31
   H2O [cytosol] + ATP [cytosol] + Putrescine [extracellular space] => Phosphate [cytosol] + H+ [cytosol] + ADP [cytosol] + Putrescine [cytosol]
   Genes: NZ_CP004372_1_2008272_2009312 or NZ_CP004372_1_2630637_2631644

22. carboxyspermidine:NADP+ oxidoreductase (rxn15947_c0), EC 1.5.1.-, 1.5.1.43
   H+ + NADPH + Putrescine + L-Aspartate4-semialdehyde <=> H2O + NADP + (2S)-2-amino-5-[(3-aminopropyl)amino]pentanoate  (cytosol)

23. carboxyspermidine carboxy-lyase (spermidine-forming) (rxn15949_c0), EC 4.1.1.-, 4.1.1.96
   H+ + (2S)-2-amino-5-[(3-aminopropyl)amino]pentanoate => CO2 + Spermidine  (cytosol)

24. nonpolar-amino-acid-transporting ATPase (rxn05165_c0), EC 3.6.3.22
   H2O [cytosol] + ATP [cytosol] + L-Proline [extracellular space] => Phosphate [cytosol] + H+ [cytosol] + ADP [cytosol] + L-Proline [cytosol]
   Genes: NZ_CP004372_1_1556177_1556899 or NZ_CP004372_1_1941778_1943421 or NZ_CP004372_1_2201899_2202702 or NZ_CP004372_1_2852377_2853123

25. Na+/Proline-L symporter (rxn05221_c0)
   L-Proline [extracellular space] + Na+ [extracellular space] <=> L-Proline [cytosol] + Na+ [cytosol]
   Genes: NZ_CP004372_1_2997236_2998966

26. L-proline transport in via proton symport (rxn05638_c0)
   L-Proline [extracellular space] + H+ [extracellular space] <=> H+ [cytosol] + L-Proline [cytosol]
   Genes: NZ_CP004372_1_2997236_2998966

27. transport of l-proline [extraorganism-cytosol](secondary symport) (rxn12451_c0)
   H+ [extracellular space] + L-Proline [periplasm] <=> H+ [cytosol] + L-Proline [cytosol]
   Genes: NZ_CP004372_1_2997236_2998966

28. D-xylose transport via ABC system (rxn05167_c0)
   H2O [cytosol] + ATP [cytosol] + Xylose [extracellular space] => Phosphate [cytosol] + H+ [cytosol] + ADP [cytosol] + Xylose [cytosol]
   Genes: NZ_CP004372_1_3347840_3348862 or NZ_CP004372_1_3548933_3550411 or NZ_CP004372_1_395247_396743 or NZ_CP004372_1_709450_708461 or NZ_CP004372_1_712528_711299

29. nonpolar-amino-acid-transporting ATPase (rxn05168_c0), EC 3.6.3.22
   H2O [cytosol] + ATP [cytosol] + L-Valine [extracellular space] => Phosphate [cytosol] + H+ [cytosol] + ADP [cytosol] + L-Valine [cytosol]
   Genes: NZ_CP004372_1_1556177_1556899 or NZ_CP004372_1_188368_189120 or NZ_CP004372_1_2294329_2295072 or NZ_CP004372_1_2295056_2295790 or NZ_CP004372_1_747642_746896

30. ATP phosphohydrolase (polar-amino-acid-importing) (rxn05169_c0), EC 3.6.3.21
   H2O [cytosol] + ATP [cytosol] + L-Threonine [extracellular space] => Phosphate [cytosol] + H+ [cytosol] + ADP [cytosol] + L-Threonine [cytosol]
   Genes: NZ_CP004372_1_1556177_1556899 or NZ_CP004372_1_2294329_2295072 or NZ_CP004372_1_2295056_2295790 or NZ_CP004372_1_747642_746896

31. THRt2 (rxn05300_c0)
   L-Threonine [extracellular space] + H+ [extracellular space] <=> H+ [cytosol] + L-Threonine [cytosol]

32. spermidine transport via ABC system (rxn05175_c0), EC 3.6.3.31
   H2O [cytosol] + ATP [cytosol] + Spermidine [extracellular space] => Phosphate [cytosol] + H+ [cytosol] + ADP [cytosol] + Spermidine [cytosol]
   Genes: NZ_CP004372_1_2008251_2009213 or NZ_CP004372_1_2630637_2631644 or NZ_CP004372_1_3114400_3113504

33. thiosulfate transport via ABC system (rxn05176_c0), EC 3.6.3.25, 7.3.2.d
   H2O [cytosol] + ATP [cytosol] + H2S2O3 [extracellular space] => Phosphate [cytosol] + H+ [cytosol] + ADP [cytosol] + H2S2O3 [cytosol]
   Genes: NZ_CP004372_1_3461674_3460730

34. thiamine transport via ABC system (rxn05177_c0), EC 7.6.2.p
   H2O [cytosol] + ATP [cytosol] + Thiamin [extracellular space] => Phosphate [cytosol] + H+ [cytosol] + ADP [cytosol] + Thiamin [cytosol]
   Genes: NZ_CP004372_1_873022_872105

35. Thiamine transporter (rxn09657_c0)
   Thiamin [extracellular space] + H+ [extracellular space] <=> H+ [cytosol] + Thiamin [cytosol]
   Genes: NZ_CP004372_1_2248589_2245581

36. nonpolar-amino-acid-transporting ATPase (rxn05179_c0), EC 3.6.3.22
   H2O [cytosol] + ATP [cytosol] + L-Isoleucine [extracellular space] => Phosphate [cytosol] + H+ [cytosol] + ADP [cytosol] + L-Isoleucine [cytosol]
   Genes: NZ_CP004372_1_2294329_2295072 or NZ_CP004372_1_2295056_2295790 or NZ_CP004372_1_747642_746896

37. Glycine betaine transport via ABC system (rxn05181_c0), EC 3.A.1.12.-
   H2O [cytosol] + ATP [cytosol] + BET [extracellular space] => Phosphate [cytosol] + H+ [cytosol] + ADP [cytosol] + BET [cytosol]
   Genes: NZ_CP004372_1_1941778_1943421 or NZ_CP004372_1_2199328_2200194 or NZ_CP004372_1_2201021_2201881 or NZ_CP004372_1_2201899_2202702

38. Glycine betaine transport via proton symport, reversible (rxn05579_c0), EC 2.A.1.6.-
   BET [extracellular space] + H+ [extracellular space] <=> H+ [cytosol] + BET [cytosol]
   Genes: NZ_CP004372_1_2997236_2998966

39. transport of betaine [extraorganism-cytosol](secondary symport) (rxn12375_c0)
   H+ [extracellular space] + BET [periplasm] <=> H+ [cytosol] + BET [cytosol]
   Genes: NZ_CP004372_1_2997236_2998966

40. Transport of cytidine, extracellular (rxn05198_c0)
   H+ [extracellular space] + Cytidine [extracellular space] <=> H+ [cytosol] + Cytidine [cytosol]
   Genes: NZ_CP004372_1_395247_396743

41. cytidine transport in via sodium symport (rxn10857_c0)
   Cytidine [extracellular space] + Na+ [extracellular space] <=> Cytidine [cytosol] + Na+ [cytosol]
   Genes: NZ_CP004372_1_395247_396743

42. Na+/malate symporter (rxn05207_c0)
   L-Malate [extracellular space] + 2 Na+ [extracellular space] <=> L-Malate [cytosol] + 2 Na+ [cytosol]
   Genes: NZ_CP004372_1_3477395_3476070

43. Maltose permease MAL31 (rxn05605_c0), EC 2.A.56.-.-
   2 H+ [extracellular space] + L-Malate [extracellular space] <=> 2 H+ [cytosol] + L-Malate [cytosol]
   Genes: NZ_CP004372_1_3477395_3476070

44. transport of malate [extraorganism-cytosol](secondary symport) TDT family (rxn12446_c0)
   H+ [extracellular space] + L-Malate [periplasm] <=> H+ [cytosol] + L-Malate [cytosol]
   Genes: NZ_CP004372_1_3477395_3476070

45. phosphate Na+ symporter (rxn05210_c0)
   Phosphate [extracellular space] + 2 Na+ [extracellular space] <=> Phosphate [cytosol] + 2 Na+ [cytosol]

46. nonpolar-amino-acid-transporting ATPase (rxn05219_c0), EC 3.6.3.22
   H2O [cytosol] + ATP [cytosol] + L-Methionine [extracellular space] => Phosphate [cytosol] + H+ [cytosol] + ADP [cytosol] + L-Methionine [cytosol]
   Genes: NZ_CP004372_1_2295056_2295790

47. Riboflavin permease (rxn05224_c0)
   Riboflavin [extracellular space] <=> Riboflavin [cytosol]
   Genes: NZ_CP004372_1_2923981_2925099

48. Inorganic phosphate transporter (rxn05312_c0), EC 2.A.20.-.-
   Phosphate [extracellular space] + 2 H+ [extracellular space] <=> Phosphate [cytosol] + 2 H+ [cytosol]

49. Ammonia transport via diffusion (rxn05466_c0)
   NH3 [extracellular space] <=> NH3 [cytosol]
   Genes: NZ_CP004372_1_1394143_1392845

50. pyruvate reversible transport via proton symport (rxn05469_c0)
   H+ [extracellular space] + Pyruvate [extracellular space] <=> H+ [cytosol] + Pyruvate [cytosol]
   Genes: NZ_CP004372_1_2993965_2993003

51. arsenite transporter via uniport (rxn05507_c0)
   Arsenite [cytosol] <=> Arsenite [extracellular space]
   Genes: NZ_CP004372_1_2658906_2659919 or NZ_CP004372_1_284816_283206

52. iron (II) transport via ABC system (rxn05555_c0)
   H2O [cytosol] + ATP [cytosol] + Fe2+ [extracellular space] => Phosphate [cytosol] + H+ [cytosol] + Fe2+ [cytosol] + ADP [cytosol]
   Genes: NZ_CP004372_1_1218121_1216604 or NZ_CP004372_1_1272851_1271970 or NZ_CP004372_1_141053_140028 or NZ_CP004372_1_1663570_1661729 or NZ_CP004372_1_166885_165533 or NZ_CP004372_1_2008251_2009174 or NZ_CP004372_1_2040220_2039528 or NZ_CP004372_1_209153_208107 or NZ_CP004372_1_2155209_2155901 or NZ_CP004372_1_3472449_3470740 or NZ_CP004372_1_597142_594761 or NZ_CP004372_1_867037_867612

53. protoheme ferro-lyase (protoporphyrin-forming) (rxn00224_c0), EC 4.99.1.1
   Fe2+ + Protoporphyrin <=> 2 H+ + Heme  (cytosol)

54. heme-transporting ATPase (rxn09115_c0), EC 3.6.3.41
   H2O [cytosol] + ATP [cytosol] + Heme [cytosol] => Phosphate [cytosol] + H+ [cytosol] + ADP [cytosol] + Heme [extracellular space]
   Genes: NZ_CP004372_1_3054181_3052835

55. Heme transport via ABC system (rxn05148_c0)
   H2O [cytosol] + ATP [cytosol] + Heme [extracellular space] => Phosphate [cytosol] + H+ [cytosol] + ADP [cytosol] + Heme [cytosol]
   Genes: NZ_CP004372_1_3054181_3052835

56. Transport of Fe2+ (rxn08473_c0)
   H+ [extracellular space] + Fe2+ [extracellular space] <=> H+ [cytosol] + Fe2+ [cytosol]

57. D-glucose transport in via proton symport (rxn05573_c0)
   D-Glucose [extracellular space] + H+ [extracellular space] => H+ [cytosol] + D-Glucose [cytosol]
   Genes: NZ_CP004372_1_2691103_2689592

58. glycine transport in/out via proton symport (rxn05582_c0), EC 2.A.3.1.-
   H+ [extracellular space] + Glycine [extracellular space] <=> H+ [cytosol] + Glycine [cytosol]
   Genes: NZ_CP004372_1_2997236_2998966

59. glycine transport in via sodium symport (periplasm) (rxn08661_c0)
   Na+ [extracellular space] + Glycine [extracellular space] <=> Glycine [cytosol] + Na+ [cytosol]
   Genes: NZ_CP004372_1_2997236_2998966

60. glycine oxidase (rxn23045_c0), EC 1.4.3.3, 1.4.3.19
   O2 + Glycine => H+ + H2O2 + Iminoglycine  (cytosol)

61. thiazole synthase (rxn27289_c0), EC 2.8.1.10
   1-deoxy-D-xylulose5-phosphate + C-terminal Gly-NH-CH(2)-C(O)SH residue + Iminoglycine => 2 H2O + (2R,5Z)-4-methyl-5-[2-(phosphonatooxy)ethylidene]-2,5-dihydro-1,3-thiazole-2-carboxylate + C-terminal Gly-Gly residue  (cytosol)

62. 2-(2-carboxy-4-methylthiazol-5-yl)ethyl phosphate isomerase (rxn16823_c0), EC 5.3.99.10
   (2R,5Z)-4-methyl-5-[2-(phosphonatooxy)ethylidene]-2,5-dihydro-1,3-thiazole-2-carboxylate => 2-(2-Carboxy-4-methylthiazol-5-yl)ethyl phosphate  (cytosol)

63. thiamine-phosphate diphosphorylase (rxn23042_c0), EC 2.5.1.3
   H+ + 4-Amino-2-methyl-5-diphosphomethylpyrimidine + 2-(2-Carboxy-4-methylthiazol-5-yl)ethyl phosphate => PPi + CO2 + Thiamine phosphate  (cytosol)

64. ATP:thiamin-phosphate phosphotransferase (rxn00438_c0), EC 2.7.4.16
   H+ + ATP + Thiamine phosphate => TPP + ADP  (cytosol)

65. ATP:[ThiS] adenylyltransferase (rxn25839_c0), EC 2.7.7.73
   ATP + C-terminal Gly-Gly residue => PPi + Adenylated-ThiS-Proteins  (cytosol)

66. Myo-inositol transporter 1 (rxn05593_c0)
   H+ [extracellular space] + L-Inositol [extracellular space] <=> H+ [cytosol] + L-Inositol [cytosol]
   Genes: NZ_CP004372_1_2691169_2689634

67. Na+/myo-inositol symporter (periplasm) (rxn08752_c0)
   Na+ [extracellular space] + L-Inositol [extracellular space] <=> L-Inositol [cytosol] + Na+ [cytosol]
   Genes: NZ_CP004372_1_2691169_2689634

68. potassium irreversible transport via proton symporter (rxn05595_c0), EC 2.A.37.-.-
   H+ [cytosol] + K+ [extracellular space] <=> H+ [extracellular space] + K+ [cytosol]
   Genes: NZ_CP004372_1_1689517_1686740 or NZ_CP004372_1_1928762_1926933 or NZ_CP004372_1_2346241_2345111 or NZ_CP004372_1_2767052_2768425 or NZ_CP004372_1_2997236_2998966 or NZ_CP004372_1_3190249_3189002

69. Na(+)-transporting ATPase (rxn05622_c0), EC 3.6.3.7, 7.2.2.1, 7.2.2.3
   H2O [cytosol] + ATP [cytosol] + Na+ [cytosol] => Phosphate [cytosol] + H+ [cytosol] + ADP [cytosol] + Na+ [extracellular space]
   Genes: NZ_CP004372_1_1868873_1870408 or NZ_CP004372_1_1871895_1873283 or NZ_CP004372_1_2036290_2034191 or NZ_CP004372_1_2121574_2118947 or NZ_CP004372_1_273553_272018 or NZ_CP004372_1_3317902_3321339 or NZ_CP004372_1_3461674_3460730

70. riboflavin transport in via proton symport (rxn05645_c0)
   H+ [extracellular space] + Riboflavin [extracellular space] => H+ [cytosol] + Riboflavin [cytosol]
   Genes: NZ_CP004372_1_2923981_2925099

71. L-rhamnose transport via proton symport (rxn05646_c0)
   H+ [extracellular space] + L-Rhamnose [extracellular space] <=> H+ [cytosol] + L-Rhamnose [cytosol]
   Genes: NZ_CP004372_1_299122_300102

72. Xanthosine transport via proton symport (rxn05680_c0)
   H+ [extracellular space] + Xanthosine [extracellular space] <=> H+ [cytosol] + Xanthosine [cytosol]
   Genes: NZ_CP004372_1_395247_396743

73. L-fucose transport via proton symport (rxn05691_c0)
   H+ [extracellular space] + L-Fucose [extracellular space] <=> H+ [cytosol] + L-Fucose [cytosol]
   Genes: NZ_CP004372_1_712591_711299

74. L-alanine transport via ABC system (periplasm) (rxn08097_c0), EC 3.6.3.22
   H2O [cytosol] + ATP [cytosol] + L-Alanine [extracellular space] => Phosphate [cytosol] + H+ [cytosol] + ADP [cytosol] + L-Alanine [cytosol]
   Genes: NZ_CP004372_1_1556177_1556899 or NZ_CP004372_1_188368_189120 or NZ_CP004372_1_2294329_2295072 or NZ_CP004372_1_2295056_2295790 or NZ_CP004372_1_2852377_2853123 or NZ_CP004372_1_299113_300078 or NZ_CP004372_1_3050794_3049052 or NZ_CP004372_1_747642_746896

75. L-alanine transport in via proton symport (rxn05496_c0)
   H+ [extracellular space] + L-Alanine [extracellular space] <=> H+ [cytosol] + L-Alanine [cytosol]

76. L-asparagine transport via ABC system (periplasm) (rxn08160_c0), EC 3.6.3.21
   H2O [cytosol] + ATP [cytosol] + L-Asparagine [extracellular space] => Phosphate [cytosol] + H+ [cytosol] + ADP [cytosol] + L-Asparagine [cytosol]
   Genes: NZ_CP004372_1_1552462_1553394 or NZ_CP004372_1_1554801_1556090 or NZ_CP004372_1_1556177_1556899

77. L-asparagine transport in via proton symport (rxn05508_c0)
   H+ [extracellular space] + L-Asparagine [extracellular space] <=> H+ [cytosol] + L-Asparagine [cytosol]

78. Chloride/proton antiport (rxn08233_c0)
   H+ [cytosol] + 2 Cl- [extracellular space] <=> 2 Cl- [cytosol] + H+ [extracellular space]
   Genes: NZ_CP004372_1_2248589_2245581 or NZ_CP004372_1_2273428_2276451

79. deoxyguanosine transport in via proton symport (periplasm) (rxn08323_c0)
   H+ [extracellular space] + Deoxyguanosine [extracellular space] <=> H+ [cytosol] + Deoxyguanosine [cytosol]
   Genes: NZ_CP004372_1_395247_396743

80. Mercury (Hg+2) ABC transporter (periplasm) (rxn08715_c0)
   H2O [cytosol] + ATP [cytosol] + Hg2+ [cytosol] => Phosphate [cytosol] + H+ [cytosol] + ADP [cytosol] + Hg2+ [extracellular space]
   Genes: NZ_CP004372_1_597142_594761

81. K(+)-importing ATPase (rxn08762_c0), EC 3.6.3.10, 3.6.3.12, 7.2.2.d
   H2O [cytosol] + ATP [cytosol] + K+ [extracellular space] => Phosphate [cytosol] + H+ [cytosol] + ADP [cytosol] + K+ [cytosol]
   Genes: NZ_CP004372_1_2036290_2034191 or NZ_CP004372_1_2121574_2118947

82. maltotetraose transport via ABC system (periplasm) (rxn08877_c0), EC 3.6.3.18, 7.5.2.1
   H2O [cytosol] + ATP [cytosol] + Maltotetraose [extracellular space] => Phosphate [cytosol] + H+ [cytosol] + ADP [cytosol] + Maltotetraose [cytosol]
   Genes: NZ_CP004372_1_3114388_3113309 or NZ_CP004372_1_3347840_3348862 or NZ_CP004372_1_712528_711299

83. Mg2+-importing ATPase (rxn08924_c0), EC 3.6.3.2, 7.2.2.m
   H2O [cytosol] + ATP [cytosol] + Mg [extracellular space] => Phosphate [cytosol] + H+ [cytosol] + ADP [cytosol] + Mg [cytosol]
   Genes: NZ_CP004372_1_2036290_2034191 or NZ_CP004372_1_2121574_2118947

84. maltose transport in via proton symport (rxn09673_c0)
   Maltose [extracellular space] + H+ [extracellular space] <=> H+ [cytosol] + Maltose [cytosol]
   Genes: NZ_CP004372_1_209153_208107 or NZ_CP004372_1_2944168_2942912 or NZ_CP004372_1_3050794_3049052 or NZ_CP004372_1_3114388_3113309 or NZ_CP004372_1_3347840_3348862 or NZ_CP004372_1_3461674_3460730 or NZ_CP004372_1_709450_708461 or NZ_CP004372_1_712528_711299

85. Lead (Pb+2) ABC transporter (rxn10344_c0)
   H2O [cytosol] + ATP [cytosol] + Pb [cytosol] => Phosphate [cytosol] + H+ [cytosol] + ADP [cytosol] + Pb [extracellular space]
   Genes: NZ_CP004372_1_597142_594761

86. H+/K+ gastric/non-gastric P-ATPase and ABC ATPase (rxn10558_c0)
   H2O [cytosol] + ATP [cytosol] + K+ [extracellular space] => Phosphate [cytosol] + ADP [cytosol] + H+ [extracellular space] + K+ [cytosol]
   Genes: NZ_CP004372_1_2036290_2034191 or NZ_CP004372_1_2121574_2118947

87. Na+/K+-exchanging ATPase (rxn10578_c0)
   H2O [cytosol] + ATP [cytosol] + Na+ [cytosol] + K+ [extracellular space] => Phosphate [cytosol] + H+ [cytosol] + ADP [cytosol] + Na+ [extracellular space] + K+ [cytosol]
   Genes: NZ_CP004372_1_2036290_2034191 or NZ_CP004372_1_2121574_2118947

88. potassium sodium antiporter (rxn10820_c0)
   Na+ [extracellular space] + K+ [cytosol] <=> Na+ [cytosol] + K+ [extracellular space]
   Genes: NZ_CP004372_1_1689517_1686740 or NZ_CP004372_1_1928762_1926933 or NZ_CP004372_1_2346241_2345111 or NZ_CP004372_1_2767052_2768425 or NZ_CP004372_1_2997236_2998966 or NZ_CP004372_1_3190249_3189002

89. L-arabinose transport via ABC system (rxn10822_c0)
   H2O [cytosol] + ATP [cytosol] + D-Arabinose [extracellular space] => Phosphate [cytosol] + H+ [cytosol] + ADP [cytosol] + D-Arabinose [cytosol]
   Genes: NZ_CP004372_1_3461674_3460730 or NZ_CP004372_1_3548933_3550411 or NZ_CP004372_1_395247_396743 or NZ_CP004372_1_709450_708461

90. D-Arabinose transport via proton symport (rxn12574_c0)
   H+ [extracellular space] + D-Arabinose [extracellular space] <=> H+ [cytosol] + D-Arabinose [cytosol]
   Genes: NZ_CP004372_1_2346241_2345111 or NZ_CP004372_1_2691169_2689634

91. CoA transporter (rxn10832_c0)
   CoA [extracellular space] <=> CoA [cytosol]
   Genes: NZ_CP004372_1_176562_175000

92. ATP phosphohydrolase (polar-amino-acid-importing) (rxn10862_c0), EC 3.6.3.21
   H2O [cytosol] + ATP [cytosol] + Glycine [extracellular space] => Phosphate [cytosol] + H+ [cytosol] + ADP [cytosol] + Glycine [cytosol]
   Genes: NZ_CP004372_1_2199328_2200194 or NZ_CP004372_1_2201021_2201881 or NZ_CP004372_1_2201899_2202702 or NZ_CP004372_1_2852377_2853123

93. ATP phosphohydrolase (polar-amino-acid-importing) (rxn10883_c0), EC 3.6.3.21
   H2O [cytosol] + ATP [cytosol] + L-Serine [extracellular space] => Phosphate [cytosol] + H+ [cytosol] + ADP [cytosol] + L-Serine [cytosol]
   Genes: NZ_CP004372_1_1556177_1556899 or NZ_CP004372_1_2294329_2295072 or NZ_CP004372_1_2295056_2295790 or NZ_CP004372_1_2852377_2853123 or NZ_CP004372_1_747642_746896

94. L-serine hydro-lyase (adding hydrogen sulfide, L-cysteine-forming) (rxn05909_c0), EC 4.2.1.22, 4.2.1.21
   H+ + L-Serine + H2S <=> H2O + L-Cysteine  (cytosol)

95. L-cysteine export via ABC system (cytoplasm to periplasm) (rxn08280_c0)
   H2O [cytosol] + ATP [cytosol] + L-Cysteine [cytosol] => Phosphate [cytosol] + H+ [cytosol] + ADP [cytosol] + L-Cysteine [extracellular space]
   Genes: NZ_CP004372_1_1556177_1556899 or NZ_CP004372_1_26065_27654

96. ATP phosphohydrolase (polar-amino-acid-importing) (rxn05237_c0), EC 3.6.3.21
   H2O [cytosol] + ATP [cytosol] + L-Cysteine [extracellular space] => Phosphate [cytosol] + H+ [cytosol] + ADP [cytosol] + L-Cysteine [cytosol]
   Genes: NZ_CP004372_1_1556177_1556899 or NZ_CP004372_1_26065_27654

97. L-cysteine reversible transport via proton symport (rxn09690_c0)
   H+ [extracellular space] + L-Cysteine [extracellular space] <=> H+ [cytosol] + L-Cysteine [cytosol]
   Genes: NZ_CP004372_1_2273419_2276445

98. L-cysteine hydrogen-sulfide-lyase (adding sulfite; L-cysteate-forming) (rxn00651_c0), EC 4.4.1.10
   Sulfite + L-Cysteine => H+ + H2S + L-Cysteate  (cytosol)

99. h2s transport (periplasm) (rxn08689_c0)
   H+ [cytosol] + H2S [cytosol] <=> H+ [extracellular space] + H2S [extracellular space]

100. cytochrome P450, CYP711 clan  [SP:A8ITR3_CHLRE] (rxn03572_c0), EC 1.14.14.1
   H2O + DNTP <=> H+ + H2S + Paraoxon  (cytosol)

101. 3-Sulfo-L-alanine carboxy-lyase (taurine-forming) (rxn01231_c0), EC 4.1.1.29
   H+ + L-Cysteate => CO2 + Taurine  (cytosol)

102. Taurine transport via proton symport (rxn12554_c0)
   H+ [extracellular space] + Taurine [extracellular space] <=> H+ [cytosol] + Taurine [cytosol]

103. Phosphatidylserine syntase (n-C18:0) (rxn09210_c0), EC 2.7.8.8
   L-Serine + CDP-1,2-dioctadecanoylglycerol => 2 H+ + CMP + phosphatidylserine dioctadecanoyl  (cytosol)

104. Phosphatidylserine decarboxylase (n-C18:0) (rxn09202_c0), EC 4.1.1.65
   2 H+ + phosphatidylserine dioctadecanoyl => CO2 + phosphatidylethanolamine dioctadecanoyl  (cytosol)

105. isoheptadecanoyl-CDPdiacylglycerol-serine O-phosphatidyltransferase (rxn10226_c0), EC 2.7.8.8
   L-Serine + CDP-1,2-diisoheptadecanoylglycerol => 2 H+ + CMP + Diisoheptadecanoylphosphatidylserine  (cytosol)

106. isoheptadecanoyl-phosphatidylserine decarboxylase (rxn10232_c0), EC 4.1.1.65
   2 H+ + Diisoheptadecanoylphosphatidylserine <=> CO2 + Diisoheptadecanoylphosphatidylethanolamine  (cytosol)

107. anteisoheptadecanoyl-CDPdiacylglycerol-serine O-phosphatidyltransferase (rxn10227_c0), EC 2.7.8.8
   L-Serine + CDP-1,2-dianteisoheptadecanoylglycerol => 2 H+ + CMP + Dianteisoheptadecanoylphosphatidylserine  (cytosol)

108. anteisoheptadecanoyl-phosphatidylserine decarboxylase (rxn10233_c0), EC 4.1.1.65
   2 H+ + Dianteisoheptadecanoylphosphatidylserine <=> CO2 + Dianteisoheptadecanoylphosphatidylethanolamine  (cytosol)

109. SERt2 (rxn05307_c0), EC 2.A.42.-.-
   H+ [extracellular space] + L-Serine [extracellular space] <=> H+ [cytosol] + L-Serine [cytosol]

110. rxn11140 (rxn11140_c0)
   H2O [cytosol] + ATP [cytosol] + Maltodextrin [extracellular space] => Phosphate [cytosol] + H+ [cytosol] + ADP [cytosol] + Maltodextrin [cytosol]
   Genes: NZ_CP004372_1_3461674_3460730 or NZ_CP004372_1_712591_711299

111. ammonia transporter (rxn11158_c0)
   H+ [extracellular space] + NH3 [extracellular space] => H+ [cytosol] + NH3 [cytosol]
   Genes: NZ_CP004372_1_1394143_1392845

112. rxn11334 (rxn11334_c0)
   H+ [extracellular space] + Nicotinamide [extracellular space] <=> H+ [cytosol] + Nicotinamide [cytosol]
   Genes: NZ_CP004372_1_1957485_1958987

113. transport of fumarate [extraorganism-cytosol](secondary symport) (rxn12423_c0)
   H+ [extracellular space] + Fumarate [periplasm] <=> H+ [cytosol] + Fumarate [cytosol]
   Genes: NZ_CP004372_1_2665376_2663907 or NZ_CP004372_1_3477395_3476070

114. Transport of dicarboxylates, extracellular (rxn05561_c0), EC 2.A.56.-.-
   2 H+ [extracellular space] + Fumarate [extracellular space] <=> 2 H+ [cytosol] + Fumarate [cytosol]
   Genes: NZ_CP004372_1_2665376_2663907 or NZ_CP004372_1_3477395_3476070